Glycine, serine and threonine metabolism in Gardnerella vaginalis 55152
Subsystem of 698955.3 (emmamglass/Gardnerella_Pangenome), a genome-scale metabolic model of Gardnerella vaginalis 55152. It holds 13 reactions and 13 genes.
The model file names no subsystems; reactions are grouped by the subsystem or pathway that their identifiers have in BiGG, VMH, KEGG or MetaCyc, so a group may be only a fragment of its pathway.
The model names genes by KEGG entries, such as gvh:HMPREF9231_1047. These are probably homologs, not this organism's own genes.

- L-Homoserine + ATP → O-Phospho-L-homoserine + ADP + H+ in the cytosol. ATP:L-homoserine O-phosphotransferase (EC 2.7.1.39), encoded by gvh:HMPREF9231_1047 or gvg:HMPREF0421_20316.
- H2O + O-Phospho-L-homoserine → L-Threonine + Phosphate in the cytosol. O-Phospho-L-homoserine phospho-lyase (adding water) (EC 4.2.3.1, 4.2.99.2), encoded by gvg:HMPREF0421_20865.
- Creatine + H2O → Urea + Sarcosine in the cytosol. Creatine amidinohydrolase (EC 3.5.3.3), encoded by bph:Bphy_6284.
- ATP + L-Aspartate ⇌ ADP + 4-Phospho-L-aspartate in the cytosol. Aspartate Kinase (EC 2.7.2.4), encoded by blo:BL0493 or gvg:HMPREF0421_20042.
- 4-Phospho-L-aspartate + NADPH + H+ ⇌ NADP + Phosphate + L-Aspartate4-semialdehyde in the cytosol. Aspartate-Semialdehyde Dehydrogenase (EC 1.2.1.11), encoded by kci:CKCE_0405 or gvh:HMPREF9231_1322.
- L-Aspartate4-semialdehyde + L-Glutamate ⇌ 2-Oxoglutarate + L-2,4-Diaminobutyrate in the cytosol. L-2,4-diaminobutyrate:2-oxoglutarate 4-aminotransferase (EC 2.6.1.-, 2.6.1.76), encoded by mmob:F6R98_00885.
- NAD + L-Homoserine ⇌ NADH + H+ + L-Aspartate4-semialdehyde in the cytosol. Homoserine Dehydrogenase (EC 1.1.1.3), encoded by gvg:HMPREF0421_20315.
- NADP + L-Homoserine ⇌ NADPH + H+ + L-Aspartate4-semialdehyde in the cytosol. Homoserine Dehydrogenase (EC 1.1.1.3), encoded by gvg:HMPREF0421_20315.
- Ectoine + H2O ⇌ (2S)-2-acetamido-4-aminobutanoate in the cytosol. R09800 (EC 3.5.4.44), encoded by rsq:Rsph17025_3177.
- phosphoserine + H2O → Phosphate + L-Serine in the cytosol. L-O-Phosphoserine phosphohydrolase (EC 3.1.3.3), encoded by gvh:HMPREF9231_0776.
- L-Serine → NH3 + Pyruvate in the cytosol. L-Serine Ammonia-Lyase (EC 4.2.1.13, 4.3.1.17, 4.3.1.19), encoded by gvg:HMPREF0421_20456.
- L-Serine + Homocysteine ⇌ H2O + (2R)-2-azaniumyl-4-{[(2R)-2-azaniumyl-2-carboxylatoethyl]sulfanyl}butanoate in the cytosol. L-Serine Hydro-Lyase (Adding Homocysteine; L-Cystathionine-Forming) (EC 4.2.1.22), no gene assigned.
- NAD + Glycine + Tetrahydrofolate ⇌ NADH + CO2 + NH3 + 5-10-Methylenetetrahydrofolate in the cytosol. Glycine Cleavage System (EC 1.4.4.2, 1.8.1.4, 2.1.2.10), no gene assigned.